# Microbial metabolism in diverse environments - Affinundibacterium cyanobacteriorum
KEGG pathway ucy01120
Organism: Affinundibacterium cyanobacteriorum (Prokaryotes > Bacteria > Betaproteobacteria > Affinundibacterium)
The steps and any description are KEGG's general ones. This genome's genes are matched to them by orthology.
Only part of this genome's gene assignments is listed here.
Class: Pathway map

## Pentose phosphate pathway, non-oxidative phase, fructose-6P => ribose-5P (module M00007, complete in this genome)
1) D-Fructose 6-phosphate + D-Glyceraldehyde 3-phosphate <=> D-Erythrose 4-phosphate + D-Xylulose 5-phosphate (R01067, EC 2.2.1.1). Catalysed by transketolase: RF679_01405.
2) D-Erythrose 4-phosphate + D-Fructose 6-phosphate <=> Sedoheptulose 7-phosphate + D-Glyceraldehyde 3-phosphate. Sedoheptulose 7-phosphate + D-Glyceraldehyde 3-phosphate <=> D-Erythrose 4-phosphate + D-Fructose 6-phosphate (R08575, EC 2.2.1.2). Catalysed by transaldolase: tal (RF679_13055).
3) Sedoheptulose 7-phosphate + D-Glyceraldehyde 3-phosphate <=> D-Ribose 5-phosphate + D-Xylulose 5-phosphate (R01641, EC 2.2.1.1). Catalysed by transketolase: RF679_01405.
4) D-Xylulose 5-phosphate <=> D-Ribulose 5-phosphate. D-Ribulose 5-phosphate <=> D-Xylulose 5-phosphate (R01529, EC 5.1.3.1). Catalysed by ribulose-phosphate 3-epimerase: rpe (RF679_03040).
5) D-Ribulose 5-phosphate <=> D-Ribose 5-phosphate. D-Ribose 5-phosphate <=> D-Ribulose 5-phosphate (R01056, EC 5.3.1.6). Catalysed by ribose 5-phosphate isomerase A: rpiA (RF679_08250).

## Methylcitrate cycle (module M00982, complete in this genome)
1) Oxaloacetate + Propanoyl-CoA <=> 2-Methylcitrate. 2-Methylcitrate + CoA <=> Propanoyl-CoA + Oxaloacetate + H2O (R00931, EC 2.3.3.5). Catalysed by 2-methylcitrate synthase: prpC (RF679_05500).
2) 2-Methylcitrate <=> 2-Methyl-trans-aconitate. 2-Methylcitrate <=> 2-Methyl-trans-aconitate + H2O (R11263, EC 4.2.1.117). Catalysed by 2-methylcitrate dehydratase (2-methyl-trans-aconitate forming): acnD (RF679_05505).
3) 2-Methyl-trans-aconitate <=> (Z)-But-2-ene-1,2,3-tricarboxylate (R11264, EC 5.3.3.-). Catalysed by 2-methylaconitate isomerase: prpF (RF679_05515).
4) (Z)-But-2-ene-1,2,3-tricarboxylate <=> (2S,3R)-3-Hydroxybutane-1,2,3-tricarboxylate. (2S,3R)-3-Hydroxybutane-1,2,3-tricarboxylate <=> (Z)-But-2-ene-1,2,3-tricarboxylate + H2O (R04425, EC 4.2.1.99). Catalysed by aconitate hydratase A / 2-methylisocitrate dehydratase: acnA (RF679_09810).
5) (2S,3R)-3-Hydroxybutane-1,2,3-tricarboxylate <=> Succinate. (2S,3R)-3-Hydroxybutane-1,2,3-tricarboxylate <=> Pyruvate + Succinate (R00409, EC 4.1.3.30). Catalysed by isocitrate/methylisocitrate lyase: aceA (RF679_10190); methylisocitrate lyase: prpB (RF679_05495).
6) Succinate <=> Fumarate. Quinone + Succinate <=> Hydroquinone + Fumarate (R02164, EC 1.3.5.1). Catalysed by succinate dehydrogenase flavoprotein subunit: sdhA (RF679_09775); succinate dehydrogenase cytochrome b subunit: sdhC (RF679_09785); succinate dehydrogenase membrane anchor subunit: sdhD (RF679_09780).
7) Fumarate <=> (S)-Malate. (S)-Malate <=> Fumarate + H2O (R01082, EC 4.2.1.2). Catalysed by fumarate hydratase, class I: RF679_07670.
8) (S)-Malate <=> Oxaloacetate. Reaction R00342 or R00361.

## Entner-Doudoroff pathway, glucose-6P => glyceraldehyde-3P + pyruvate (module M00008, complete in this genome)
1) beta-D-Glucose 6-phosphate <=> D-Glucono-1,5-lactone 6-phosphate. beta-D-Glucose 6-phosphate + NADP+ <=> D-Glucono-1,5-lactone 6-phosphate + NADPH + H+ (R02736, EC 1.1.1.363, 1.1.1.49). Catalysed by glucose-6-phosphate 1-dehydrogenase: zwf (RF679_06695).
2) D-Glucono-1,5-lactone 6-phosphate <=> 6-Phospho-D-gluconate. D-Glucono-1,5-lactone 6-phosphate + H2O <=> 6-Phospho-D-gluconate (R02035, EC 3.1.1.31). Catalysed by 6-phosphogluconolactonase: pgl (RF679_06690).
3) 6-Phospho-D-gluconate <=> 2-Dehydro-3-deoxy-6-phospho-D-gluconate. 6-Phospho-D-gluconate <=> 2-Dehydro-3-deoxy-6-phospho-D-gluconate + H2O (R02036, EC 4.2.1.12). Catalysed by phosphogluconate dehydratase: edd (RF679_06700).
4) 2-Dehydro-3-deoxy-6-phospho-D-gluconate <=> D-Glyceraldehyde 3-phosphate + Pyruvate (R05605, EC 4.1.2.14). Catalysed by 2-dehydro-3-deoxyphosphogluconate aldolase / (4S)-4-hydroxy-2-oxoglutarate aldolase: eda (RF679_06705).

## Assimilatory nitrate reduction, nitrate => ammonia (module M00531, complete in this genome)
1) Nitrate <=> Nitrite. Nitrite + Acceptor + H2O <=> Nitrate + Reduced acceptor (R00798, EC 1.7.99.-). Catalysed by nitrate reductase / nitrite oxidoreductase, beta subunit: narH (RF679_05360); nitrate reductase gamma subunit: narI (RF679_05370).
2) Nitrite <=> Ammonia. Ammonia + 3 NAD+ + 2 H2O <=> Nitrite + 3 NADH + 3 H+ (R00787, EC 1.7.1.4). Catalysed by nitrite reductase [NAD(P)H] small subunit: nirD (RF679_17025); nitrite reductase [NAD(P)H] large subunit: nirB (RF679_17020). Alternatively: Ammonia + 3 NADP+ + 2 H2O <=> Nitrite + 3 NADPH + 3 H+ (R00789, EC 1.7.1.4). Catalysed by nitrite reductase [NAD(P)H] small subunit: nirD; nitrite reductase [NAD(P)H] large subunit: nirB.

## Pentose phosphate pathway (Pentose phosphate cycle) (module M00004, partly present)
1) beta-D-Glucose 6-phosphate <=> D-Glucono-1,5-lactone 6-phosphate. Reaction R02736 (zwf), as in step 1 of module M00008. Alternatively: beta-D-Glucose 6-phosphate + NAD+ <=> D-Glucono-1,5-lactone 6-phosphate + NADH + H+ (R10907, EC 1.1.1.363). Catalysed by glucose-6-phosphate 1-dehydrogenase: zwf.
2) D-Glucono-1,5-lactone 6-phosphate <=> 6-Phospho-D-gluconate. Reaction R02035 (pgl), as in step 2 of module M00008.
3) 6-Phospho-D-gluconate <=> D-Ribulose 5-phosphate. Reaction R01528 or R10221.
4) D-Ribulose 5-phosphate <=> D-Xylulose 5-phosphate. Reaction R01529 (rpe), as in step 4 of module M00007.
5) From the product of step 3: D-Ribulose 5-phosphate <=> D-Ribose 5-phosphate. Reaction R01056 (rpiA), as in step 5 of module M00007.
6) D-Ribose 5-phosphate + D-Xylulose 5-phosphate <=> Sedoheptulose 7-phosphate + D-Glyceraldehyde 3-phosphate. Reaction R01641 (RF679_01405), as in step 3 of module M00007.
7) Sedoheptulose 7-phosphate + D-Glyceraldehyde 3-phosphate <=> D-Erythrose 4-phosphate + D-Fructose 6-phosphate. Reaction R08575 (tal), as in step 2 of module M00007.
8) D-Erythrose 4-phosphate + D-Xylulose 5-phosphate <=> D-Fructose 6-phosphate + D-Glyceraldehyde 3-phosphate. Reaction R01067 (RF679_01405), as in step 1 of module M00007.
9) D-Fructose 6-phosphate <=> alpha-D-Glucose 6-phosphate. alpha-D-Glucose 6-phosphate <=> D-Fructose 6-phosphate (R13199, EC 5.3.1.9). Catalysed by glucose-6-phosphate isomerase: pgi (RF679_06710), pgi (RF679_15785).
10) alpha-D-Glucose 6-phosphate <=> beta-D-Glucose 6-phosphate (R02739, EC 5.3.1.9). Catalysed by glucose-6-phosphate isomerase: pgi.

## Reductive pentose phosphate cycle (Calvin cycle) (module M00165, partly present)
1) CO2 + D-Ribulose 1,5-bisphosphate <=> 3-Phospho-D-glycerate. Reaction R00024.
2) 3-Phospho-D-glycerate <=> 3-Phospho-D-glyceroyl phosphate. Reaction R01512.
3) 3-Phospho-D-glyceroyl phosphate <=> D-Glyceraldehyde 3-phosphate. D-Glyceraldehyde 3-phosphate + Orthophosphate + NAD+ <=> 3-Phospho-D-glyceroyl phosphate + NADH + H+ (R01061, EC 1.2.1.12). Catalysed by glyceraldehyde 3-phosphate dehydrogenase (phosphorylating): gap (RF679_07265).
4) D-Glyceraldehyde 3-phosphate <=> Glycerone phosphate (R01015, EC 5.3.1.1). Catalysed by triosephosphate isomerase (TIM): tpiA (RF679_07710).
5) D-Glyceraldehyde 3-phosphate + Glycerone phosphate <=> D-Fructose 1,6-bisphosphate. D-Fructose 1,6-bisphosphate <=> Glycerone phosphate + D-Glyceraldehyde 3-phosphate (R01068, EC 4.1.2.13). Catalysed by fructose-bisphosphate aldolase, class II: fba (RF679_05130).
6) D-Fructose 1,6-bisphosphate <=> D-Fructose 6-phosphate. D-Fructose 1,6-bisphosphate + H2O <=> D-Fructose 6-phosphate + Orthophosphate (R00762, EC 3.1.3.11). Catalysed by fructose-1,6-bisphosphatase I: RF679_04650.
7) D-Fructose 6-phosphate + D-Glyceraldehyde 3-phosphate <=> D-Erythrose 4-phosphate + D-Xylulose 5-phosphate. Reaction R01067 (RF679_01405), as in step 1 of module M00007.
8) D-Erythrose 4-phosphate + Glycerone phosphate <=> Sedoheptulose 1,7-bisphosphate. Sedoheptulose 1,7-bisphosphate <=> Glycerone phosphate + D-Erythrose 4-phosphate (R01829, EC 4.1.2.13). Catalysed by fructose-bisphosphate aldolase, class II: fba.
9) From the product of step 7: D-Erythrose 4-phosphate + D-Fructose 6-phosphate <=> Sedoheptulose 7-phosphate + D-Glyceraldehyde 3-phosphate. Reaction R08575 (tal), as in step 2 of module M00007.
10) From the product of step 8: Sedoheptulose 1,7-bisphosphate <=> Sedoheptulose 7-phosphate. Reaction R01845.
11) Sedoheptulose 7-phosphate + D-Glyceraldehyde 3-phosphate <=> D-Ribose 5-phosphate + D-Xylulose 5-phosphate. Reaction R01641 (RF679_01405), as in step 3 of module M00007.
12) D-Ribose 5-phosphate <=> D-Ribulose 5-phosphate. Reaction R01056 (rpiA), as in step 5 of module M00007.
13) From the product of step 11: D-Xylulose 5-phosphate <=> D-Ribulose 5-phosphate. Reaction R01529 (rpe), as in step 4 of module M00007.
14) D-Ribulose 5-phosphate <=> D-Ribulose 1,5-bisphosphate. Reaction R01523.

## Reductive citrate cycle (Arnon-Buchanan cycle) (module M00173, partly present)
1) Acetyl-CoA <=> Pyruvate. Reaction R01196 or R10866.
2) Pyruvate <=> Phosphoenolpyruvate. ATP + Pyruvate + H2O <=> AMP + Phosphoenolpyruvate + Orthophosphate (R00199, EC 2.7.9.2). Catalysed by pyruvate, water dikinase: ppsA (RF679_09075).
3) Phosphoenolpyruvate <=> Oxaloacetate. Orthophosphate + Oxaloacetate <=> H2O + Phosphoenolpyruvate + CO2 (R00345, EC 4.1.1.31). Catalysed by phosphoenolpyruvate carboxylase: ppc (RF679_06715).
4) Oxaloacetate <=> (S)-Malate. Reaction R00342.
5) (S)-Malate <=> Fumarate. Reaction R01082 (RF679_07670), as in step 7 of module M00982.
6) Fumarate <=> Succinate. Reaction R02164 (sdhA, sdhC, sdhD), as in step 6 of module M00982.
7) Succinate <=> Succinyl-CoA. ATP + Succinate + CoA <=> ADP + Orthophosphate + Succinyl-CoA (R00405, EC 6.2.1.5). Catalysed by succinyl-CoA synthetase alpha subunit: sucD (RF679_05030); succinyl-CoA synthetase beta subunit: sucC (RF679_05025).
8) Succinyl-CoA <=> 2-Oxoglutarate. Reaction R01197.
9) 2-Oxoglutarate <=> Isocitrate. Isocitrate + NADP+ <=> 2-Oxoglutarate + CO2 + NADPH + H+ (R00267, EC 1.1.1.42). Catalysed by isocitrate dehydrogenase: icd (RF679_05810).
10) Isocitrate <=> cis-Aconitate. Isocitrate <=> cis-Aconitate + H2O (R01900, EC 4.2.1.3). Catalysed by aconitate hydratase A / 2-methylisocitrate dehydratase: acnA.
11) cis-Aconitate <=> Citrate. Citrate <=> cis-Aconitate + H2O (R01325, EC 4.2.1.3). Catalysed by aconitate hydratase A / 2-methylisocitrate dehydratase: acnA.
12) Citrate <=> (3S)-Citryl-CoA. Reaction R01322.
13) (3S)-Citryl-CoA <=> Oxaloacetate + Acetyl-CoA. Reaction R00354.

## Further reactions
- Acetyl-CoA <=> Malonyl-CoA. ATP + Acetyl-CoA + HCO3- <=> ADP + Orthophosphate + Malonyl-CoA (R00742, EC 6.4.1.2). Catalysed by acetyl-CoA carboxylase, biotin carboxylase subunit: accC (RF679_12525); acetyl-CoA carboxylase carboxyl transferase subunit beta: accD (RF679_10170); acetyl-CoA carboxylase biotin carboxyl carrier protein: accB (RF679_12520).
- 3-Hydroxypropionyl-CoA <=> Propenoyl-CoA. 3-Hydroxypropionyl-CoA <=> Propenoyl-CoA + H2O (R03045, EC 4.2.1.17). Catalysed by enoyl-CoA hydratase: RF679_03050.
- Crotonoyl-CoA <=> (S)-3-Hydroxybutanoyl-CoA. (S)-3-Hydroxybutanoyl-CoA <=> Crotonoyl-CoA + H2O (R03026, EC 4.2.1.17). Catalysed by enoyl-CoA hydratase: RF679_03050.
- Acetoacetyl-CoA <=> Acetyl-CoA. 2 Acetyl-CoA <=> CoA + Acetoacetyl-CoA (R00238, EC 2.3.1.16). Catalysed by acetyl-CoA acyltransferase: RF679_15355.
- Oxaloacetate + Acetyl-CoA <=> Citrate. Citrate + CoA <=> Acetyl-CoA + H2O + Oxaloacetate (R00351, EC 2.3.3.1, 2.3.3.5). Catalysed by citrate synthase: gltA (RF679_09760); 2-methylcitrate synthase: prpC.
- Isocitrate <=> Oxalosuccinate. Isocitrate + NADP+ <=> Oxalosuccinate + NADPH + H+ (R01899, EC 1.1.1.42). Catalysed by isocitrate dehydrogenase: icd.
- Oxalosuccinate <=> 2-Oxoglutarate. Oxalosuccinate <=> 2-Oxoglutarate + CO2 (R00268, EC 1.1.1.42). Catalysed by isocitrate dehydrogenase: icd.
- 5-Oxopentanoate <=> Glutarate. 5-Oxopentanoate + NAD+ + H2O <=> Glutarate + NADH + H+ (R02401, EC 1.2.1.20). Catalysed by succinate-semialdehyde dehydrogenase / glutarate-semialdehyde dehydrogenase: RF679_12240.
- Glycine <=> L-Serine. 5,10-Methylenetetrahydrofolate + Glycine + H2O <=> Tetrahydrofolate + L-Serine (R00945, EC 2.1.2.1). Catalysed by glycine hydroxymethyltransferase: glyA (RF679_14085).
- 2-Phospho-D-glycerate <=> Phosphoenolpyruvate. 2-Phospho-D-glycerate <=> Phosphoenolpyruvate + H2O (R00658, EC 4.2.1.11). Catalysed by enolase 1/2/3: eno (RF679_11460).
- 5-Carboxy-2-pentenoyl-CoA <=> (3S)-3-Hydroxyadipyl-CoA. 5-Carboxy-2-pentenoyl-CoA + H2O <=> (3S)-3-Hydroxyadipyl-CoA (R06942, EC 4.2.1.17). Catalysed by enoyl-CoA hydratase: RF679_03050.
- 3-Oxoadipyl-CoA <=> Succinyl-CoA. Succinyl-CoA + Acetyl-CoA <=> CoA + 3-Oxoadipyl-CoA (R00829, EC 2.3.1.16). Catalysed by acetyl-CoA acyltransferase: RF679_15355.
- Acetate <=> Acetyl-CoA. ATP + Acetate + CoA <=> AMP + Diphosphate + Acetyl-CoA (R00235, EC 6.2.1.1). Catalysed by acetyl-CoA synthetase: acs (RF679_07680).
- 10-Formyltetrahydrofolate <=> 5,10-Methenyltetrahydrofolate. 5,10-Methenyltetrahydrofolate + H2O <=> 10-Formyltetrahydrofolate + H+ (R01655, EC 3.5.4.9). Catalysed by methylenetetrahydrofolate dehydrogenase (NADP+) / methenyltetrahydrofolate cyclohydrolase: folD (RF679_07590).
- 5,10-Methenyltetrahydrofolate <=> 5,10-Methylenetetrahydrofolate. 5,10-Methylenetetrahydrofolate + NADP+ <=> 5,10-Methenyltetrahydrofolate + NADPH (R01220, EC 1.5.1.5). Catalysed by methylenetetrahydrofolate dehydrogenase (NADP+) / methenyltetrahydrofolate cyclohydrolase: folD.
- 5,10-Methylenetetrahydrofolate <=> 5-Methyltetrahydrofolate. 5-Methyltetrahydrofolate + NAD+ <=> 5,10-Methylenetetrahydrofolate + NADH + H+ (R07168, EC 1.5.1.54). Catalysed by methylenetetrahydrofolate reductase (NADH): metF (RF679_02995).
- L-Aspartate <=> 4-Phospho-L-aspartate. ATP + L-Aspartate <=> ADP + 4-Phospho-L-aspartate (R00480, EC 2.7.2.4). Catalysed by aspartate kinase: RF679_00685, RF679_08260.
- 4-Phospho-L-aspartate <=> L-Aspartate 4-semialdehyde. L-Aspartate 4-semialdehyde + Orthophosphate + NADP+ <=> 4-Phospho-L-aspartate + NADPH + H+ (R02291, EC 1.2.1.11). Catalysed by aspartate-semialdehyde dehydrogenase: asd (RF679_10730).
- Sulfate <=> Adenylyl sulfate. ATP + Sulfate <=> Diphosphate + Adenylyl sulfate (R00529, EC 2.7.7.4). Catalysed by sulfate adenylyltransferase subunit 2: cysD (RF679_05610).
- 3-(Methylthio)propanoyl-CoA <=> 3-(Methylthio)acryloyl-CoA. 3-(Methylthio)propanoyl-CoA + Acceptor <=> 3-(Methylthio)acryloyl-CoA + Reduced acceptor (R11130, EC 1.3.99.41). Catalysed by 3-(methylsulfanyl)propanoyl-CoA dehydrogenase: RF679_13135.
- Nitrate <=> Nitrite. Nitrate + Hydroquinone <=> Nitrite + Quinone + H2O (R09497, EC 1.7.5.1). Catalysed by nitrate reductase / nitrite oxidoreductase, beta subunit: narH; nitrate reductase gamma subunit: narI.
- Glycolate <=> Glyoxylate. Glycolate + Oxygen <=> Glyoxylate + Hydrogen peroxide (R00475, EC 1.1.3.15). Catalysed by glycolate dehydrogenase FAD-binding subunit: glcE (RF679_14510); glycolate dehydrogenase iron-sulfur subunit: glcF (RF679_14505).
- Glycolate <=> Glyoxylate. Glycolate + Acceptor <=> Glyoxylate + Reduced acceptor (R00476, EC 1.1.99.14). Catalysed by glycolate dehydrogenase FAD-binding subunit: glcE; glycolate dehydrogenase iron-sulfur subunit: glcF.
- Fumarate + Acetoacetate <=> 4-Fumarylacetoacetate. Acetoacetate + Fumarate <=> 4-Fumarylacetoacetate + H2O (R01364, EC 3.7.1.2). Catalysed by fumarylacetoacetase: fahA (RF679_02440).
- (S)-Malate <=> Glyoxylate. (S)-Malate + CoA <=> Acetyl-CoA + H2O + Glyoxylate (R00472, EC 2.3.3.9). Catalysed by malate synthase: aceB (RF679_10930).
- Pyruvate <=> Phosphoenolpyruvate. ATP + Pyruvate <=> ADP + Phosphoenolpyruvate (R00200, EC 2.7.1.40). Catalysed by pyruvate kinase: pyk (RF679_05125).
- Pyruvate <=> Acetyl-CoA. Pyruvate + CoA + NAD+ <=> Acetyl-CoA + CO2 + NADH + H+ (R00209, EC 1.2.1.104). Catalysed by pyruvate dehydrogenase E1 component: aceE (RF679_07595); dihydrolipoyl dehydrogenase: lpdA (RF679_07605), lpdA (RF679_09740), lpdA (RF679_16840); pyruvate dehydrogenase E2 component (dihydrolipoyllysine-residue acetyltransferase): aceF (RF679_07600).
- Succinate semialdehyde <=> Succinate. Succinate semialdehyde + NAD+ + H2O <=> Succinate + NADH + H+ (R00713, EC 1.2.1.16). Catalysed by succinate-semialdehyde dehydrogenase / glutarate-semialdehyde dehydrogenase: RF679_12240.
- Succinate semialdehyde <=> Succinate. Succinate semialdehyde + NADP+ + H2O <=> Succinate + NADPH + H+ (R00714, EC 1.2.1.16, 1.2.1.79). Catalysed by succinate-semialdehyde dehydrogenase / glutarate-semialdehyde dehydrogenase: RF679_12240.
- L-Glutamate <=> 2-Oxoglutarate. L-Glutamate + NAD+ + H2O <=> 2-Oxoglutarate + Ammonia + NADH + H+ (R00243, EC 1.4.1.2). Catalysed by glutamate dehydrogenase: RF679_01065.
- 2-Oxoglutarate <=> Succinyl-CoA. 2-Oxoglutarate + CoA + NAD+ <=> Succinyl-CoA + CO2 + NADH + H+ (R08549, EC 1.2.1.105). Catalysed by dihydrolipoyl dehydrogenase: lpdA; 2-oxoglutarate dehydrogenase E2 component (dihydrolipoamide succinyltransferase): odhB (RF679_09750).
- L-Glutamate <=> L-Glutamyl-tRNA(Glu). tRNA(Glu) + L-Glutamate + ATP <=> L-Glutamyl-tRNA(Glu) + Diphosphate + AMP (R05578, EC 6.1.1.17). Catalysed by glutamyl-tRNA synthetase: gltX (RF679_04935).
- L-Glutamyl-tRNA(Glu) <=> (S)-4-Amino-5-oxopentanoate. L-Glutamyl-tRNA(Glu) + NADPH + H+ <=> (S)-4-Amino-5-oxopentanoate + tRNA(Glu) + NADP+ (R04109, EC 1.2.1.70). Catalysed by glutamyl-tRNA reductase: hemA (RF679_02520).
- (S)-4-Amino-5-oxopentanoate <=> 5-Aminolevulinate. 5-Aminolevulinate <=> (S)-4-Amino-5-oxopentanoate (R02272, EC 5.4.3.8). Catalysed by glutamate-1-semialdehyde 2,1-aminomutase: hemL (RF679_12420).
- 5-Aminolevulinate <=> Porphobilinogen. 2 5-Aminolevulinate <=> Porphobilinogen + 2 H2O (R00036, EC 4.2.1.24). Catalysed by porphobilinogen synthase: hemB (RF679_02835).
- Porphobilinogen <=> Hydroxymethylbilane. 4 Porphobilinogen + H2O <=> Hydroxymethylbilane + 4 Ammonia (R00084, EC 2.5.1.61). Catalysed by hydroxymethylbilane synthase: hemC (RF679_12825).
- Uroporphyrinogen III <=> Precorrin 2. 2 S-Adenosyl-L-methionine + Uroporphyrinogen III <=> 2 S-Adenosyl-L-homocysteine + Precorrin 2 (R03194, EC 2.1.1.107). Catalysed by uroporphyrin-III C-methyltransferase: cobA (RF679_05600).
- Isocitrate <=> Glyoxylate. Isocitrate <=> Succinate + Glyoxylate (R00479, EC 4.1.3.1). Catalysed by isocitrate/methylisocitrate lyase: aceA.
- L-Serine <=> O-Acetyl-L-serine. L-Serine + Acetyl-CoA <=> O-Acetyl-L-serine + CoA (R00586, EC 2.3.1.30). Catalysed by serine O-acetyltransferase: cysE (RF679_08510).
- Hydrogen sulfide + O-Acetyl-L-serine <=> Acetate + L-Cysteine. O-Acetyl-L-serine + Hydrogen sulfide <=> L-Cysteine + Acetate (R00897, EC 2.5.1.47). Catalysed by cysteine synthase: cysK (RF679_06950).
- L-Serine <=> 5,10-Methylenetetrahydromethanopterin. L-Serine + 5,6,7,8-Tetrahydromethanopterin <=> 5,10-Methylenetetrahydromethanopterin + Glycine + H2O (R09099, EC 2.1.2.1). Catalysed by glycine hydroxymethyltransferase: glyA.
- 2-Phospho-D-glycerate <=> 3-Phospho-D-glycerate (R01518, EC 5.4.2.11). Catalysed by 2,3-bisphosphoglycerate-dependent phosphoglycerate mutase: gpmA (RF679_01600).
- alpha-D-Glucose 6-phosphate <=> beta-D-Fructose 6-phosphate (R02740, EC 5.3.1.9). Catalysed by glucose-6-phosphate isomerase: pgi.
- Homogentisate <=> 4-Maleylacetoacetate. Homogentisate + Oxygen <=> 4-Maleylacetoacetate (R02519, EC 1.13.11.5). Catalysed by homogentisate 1,2-dioxygenase: hmgA (RF679_02445).
- 4-Maleylacetoacetate <=> 4-Fumarylacetoacetate (R03181, EC 5.2.1.2). Catalysed by maleylacetoacetate isomerase: maiA (RF679_06800).
- Formate <=> CO2. Formate + NAD+ <=> H+ + CO2 + NADH (R00519, EC 1.17.1.9). Catalysed by formate dehydrogenase major subunit: fdhF (RF679_03345); formate dehydrogenase iron-sulfur subunit: RF679_03350.
- 4-Hydroxybenzoate <=> 4-Hydroxybenzoyl-CoA. 4-Hydroxybenzoyl-CoA + H2O <=> 4-Hydroxybenzoate + CoA (R01301, EC 3.1.2.23). Catalysed by 4-hydroxybenzoyl-CoA thioesterase: RF679_06480.
- L-Aspartate 4-semialdehyde <=> (2S,4S)-4-Hydroxy-2,3,4,5-tetrahydrodipicolinate. L-Aspartate 4-semialdehyde + Pyruvate <=> (2S,4S)-4-Hydroxy-2,3,4,5-tetrahydrodipicolinate + H2O (R10147, EC 4.3.3.7). Catalysed by 4-hydroxy-tetrahydrodipicolinate synthase: dapA (RF679_10110).
- 3-Oxopimeloyl-CoA <=> Glutaryl-CoA. 3-Oxopimeloyl-CoA + CoA <=> Glutaryl-CoA + Acetyl-CoA (R05586, EC 2.3.1.16). Catalysed by acetyl-CoA acyltransferase: RF679_15355.
- Anthranilate <=> Anthraniloyl-CoA. ATP + Anthranilate + CoA <=> AMP + Diphosphate + Anthraniloyl-CoA (R00982, EC 6.2.1.32). Catalysed by 2-aminobenzoate-CoA ligase: RF679_06450.
- D-Glucose 1-phosphate <=> UDP-glucose. UTP + D-Glucose 1-phosphate <=> Diphosphate + UDP-glucose (R00289, EC 2.7.7.9). Catalysed by UTP--glucose-1-phosphate uridylyltransferase: galU (RF679_09150).
- UDP-glucose <=> UDP-glucuronate. UDP-glucose + H2O + 2 NAD+ <=> UDP-glucuronate + 2 NADH + 2 H+ (R00286, EC 1.1.1.22). Catalysed by UDPglucose 6-dehydrogenase: RF679_12060.
- O-Phospho-L-serine <=> L-Serine. O-Phospho-L-serine + H2O <=> L-Serine + Orthophosphate (R00582, EC 3.1.3.3). Catalysed by phosphoserine phosphatase: serB (RF679_09935).
- D-Fructose 1-phosphate <=> Glycerone phosphate. D-Fructose 1-phosphate <=> Glycerone phosphate + D-Glyceraldehyde (R02568, EC 4.1.2.13). Catalysed by fructose-bisphosphate aldolase, class II: fba.
- beta-D-Glucose <=> beta-D-Glucose 6-phosphate. ATP + beta-D-Glucose <=> ADP + beta-D-Glucose 6-phosphate (R01600, EC 2.7.1.2). Catalysed by glucokinase: RF679_13885.
- alpha-D-Glucose <=> alpha-D-Glucose 6-phosphate. ATP + alpha-D-Glucose <=> ADP + alpha-D-Glucose 6-phosphate (R01786, EC 2.7.1.2). Catalysed by glucokinase: RF679_13885.
- Pyridoxamine <=> Pyridoxal. Pyridoxamine + H2O + Oxygen <=> Pyridoxal + Ammonia + Hydrogen peroxide (R01710, EC 1.4.3.5). Catalysed by pyridoxamine 5'-phosphate oxidase: pdxH (RF679_03930).
- Pyridoxine <=> Pyridoxal. Pyridoxine + Oxygen <=> Pyridoxal + Hydrogen peroxide (R01711, EC 1.4.3.5). Catalysed by pyridoxamine 5'-phosphate oxidase: pdxH.
- O-Phospho-L-homoserine <=> L-Threonine. O-Phospho-L-homoserine + H2O <=> L-Threonine + Orthophosphate (R01466, EC 4.2.3.1). Catalysed by threonine synthase: thrC (RF679_07090).
- L-Threonine <=> Glycine. L-Threonine <=> Glycine + Acetaldehyde (R00751, EC 4.1.2.48). Catalysed by threonine aldolase: ltaE (RF679_11855).
- N-Succinyl-LL-2,6-diaminoheptanedioate <=> LL-2,6-Diaminoheptanedioate. N-Succinyl-LL-2,6-diaminoheptanedioate + H2O <=> Succinate + LL-2,6-Diaminoheptanedioate (R02734, EC 3.5.1.18). Catalysed by succinyl-diaminopimelate desuccinylase: dapE (RF679_09110).
- LL-2,6-Diaminoheptanedioate <=> meso-2,6-Diaminoheptanedioate (R02735, EC 5.1.1.7). Catalysed by diaminopimelate epimerase: dapF (RF679_01515).
- meso-2,6-Diaminoheptanedioate <=> L-Lysine. meso-2,6-Diaminoheptanedioate <=> L-Lysine + CO2 (R00451, EC 4.1.1.20). Catalysed by diaminopimelate decarboxylase: lysA (RF679_03680).
- 7-Methyl-3-oxo-6-octenoyl-CoA <=> 5-Methylhex-4-enoyl-CoA + Acetyl-CoA. 7-Methyl-3-oxo-6-octenoyl-CoA + CoA <=> 5-Methylhex-4-enoyl-CoA + Acetyl-CoA (R08091, EC 2.3.1.16). Catalysed by acetyl-CoA acyltransferase: RF679_15355.
- (2E)-5-Methylhexa-2,4-dienoyl-CoA <=> 3-Hydroxy-5-methylhex-4-enoyl-CoA. (2E)-5-Methylhexa-2,4-dienoyl-CoA + H2O <=> 3-Hydroxy-5-methylhex-4-enoyl-CoA (R08093, EC 4.2.1.17). Catalysed by enoyl-CoA hydratase: RF679_03050.
- 5-Methyl-3-oxo-4-hexenoyl-CoA <=> 3-Methylcrotonyl-CoA. 5-Methyl-3-oxo-4-hexenoyl-CoA + CoA <=> 3-Methylcrotonyl-CoA + Acetyl-CoA (R08095, EC 2.3.1.16). Catalysed by acetyl-CoA acyltransferase: RF679_15355.
- O-Phospho-L-serine <=> 3-Phosphonooxypyruvate. O-Phospho-L-serine + 2-Oxoglutarate <=> 3-Phosphonooxypyruvate + L-Glutamate (R04173, EC 2.6.1.52). Catalysed by phosphoserine aminotransferase: serC (RF679_12105).
- 2,3,4,5-Tetrahydrodipicolinate <=> (2S,4S)-4-Hydroxy-2,3,4,5-tetrahydrodipicolinate. 2,3,4,5-Tetrahydrodipicolinate + NAD+ + H2O <=> (2S,4S)-4-Hydroxy-2,3,4,5-tetrahydrodipicolinate + NADH + H+ (R04198, EC 1.17.1.8). Catalysed by 4-hydroxy-tetrahydrodipicolinate reductase: dapB (RF679_12300).
- 2,3,4,5-Tetrahydrodipicolinate <=> (2S,4S)-4-Hydroxy-2,3,4,5-tetrahydrodipicolinate. 2,3,4,5-Tetrahydrodipicolinate + NADP+ + H2O <=> (2S,4S)-4-Hydroxy-2,3,4,5-tetrahydrodipicolinate + NADPH + H+ (R04199, EC 1.17.1.8). Catalysed by 4-hydroxy-tetrahydrodipicolinate reductase: dapB.
- 2,3,4,5-Tetrahydrodipicolinate <=> N-Succinyl-2-L-amino-6-oxoheptanedioate. Succinyl-CoA + 2,3,4,5-Tetrahydrodipicolinate + H2O <=> CoA + N-Succinyl-2-L-amino-6-oxoheptanedioate (R04365, EC 2.3.1.117). Catalysed by 2,3,4,5-tetrahydropyridine-2,6-dicarboxylate N-succinyltransferase: dapD (RF679_09125).
- N-Succinyl-LL-2,6-diaminoheptanedioate <=> N-Succinyl-2-L-amino-6-oxoheptanedioate. N-Succinyl-LL-2,6-diaminoheptanedioate + 2-Oxoglutarate <=> N-Succinyl-2-L-amino-6-oxoheptanedioate + L-Glutamate (R04475, EC 2.6.1.17). Catalysed by acetylornithine/N-succinyldiaminopimelate aminotransferase: RF679_08850; N-succinyldiaminopimelate aminotransferase: dapC (RF679_09130).
- Benzoylacetyl-CoA <=> Benzoyl-CoA. Benzoylacetyl-CoA + CoA <=> Benzoyl-CoA + Acetyl-CoA (R05506, EC 2.3.1.16). Catalysed by acetyl-CoA acyltransferase: RF679_15355.
- 3-Hydroxyaminophenol <=> Aminohydroquinone (R06988, EC 5.4.4.3). Catalysed by 3-(hydroxyamino)phenol mutase: glnA (RF679_14175).
- 3-Hydroxyaminophenol <=> 4-Aminocatechol (R09284, EC 5.4.4.3). Catalysed by 3-(hydroxyamino)phenol mutase: glnA.
- 3,24-Dioxocholest-4-en-26-oyl-CoA <=> 3-Oxochol-4-en-24-oyl-CoA. 3,24-Dioxocholest-4-en-26-oyl-CoA + CoA <=> 3-Oxochol-4-en-24-oyl-CoA + Propanoyl-CoA (R13467, EC 2.3.1.16). Catalysed by acetyl-CoA acyltransferase: RF679_15355.
- 3,22-Dioxochol-4-en-24-oyl-CoA <=> 3-Oxopregnene-20-carboxyl-CoA. 3,22-Dioxochol-4-en-24-oyl-CoA + CoA <=> 3-Oxopregnene-20-carboxyl-CoA + Acetyl-CoA (R13471, EC 2.3.1.16). Catalysed by acetyl-CoA acyltransferase: RF679_15355.
- 3-[(3aS,4S,5R,7aS)-5-Hydroxy-7a-methyl-1-oxooctahydro-1H-inden-4-yl]-3-oxopropanoyl-CoA <=> (3aS,4S,5R,7aS)-5-Hydroxy-7a-methyl-1-oxooctahydro-1H-indene-4-carboxyl-CoA + Acetyl-CoA. 3-[(3aS,4S,5R,7aS)-5-Hydroxy-7a-methyl-1-oxooctahydro-1H-inden-4-yl]-3-oxopropanoyl-CoA + CoA <=> (3aS,4S,5R,7aS)-5-Hydroxy-7a-methyl-1-oxooctahydro-1H-indene-4-carboxyl-CoA + Acetyl-CoA (R13479, EC 2.3.1.16). Catalysed by acetyl-CoA acyltransferase: RF679_15355.
- 9-Carboxy-6-methyl-3,7-dioxononanoyl-CoA <=> 7-Carboxy-4-methyl-5-oxoheptanoyl-CoA. 9-Carboxy-6-methyl-3,7-dioxononanoyl-CoA + CoA <=> 7-Carboxy-4-methyl-5-oxoheptanoyl-CoA + Acetyl-CoA (R13483, EC 2.3.1.16). Catalysed by acetyl-CoA acyltransferase: RF679_15355.
- 4-Nitrobenzoate <=> 4-Hydroxylaminobenzoate. 4-Nitrobenzoate + 2 NADPH + 2 H+ <=> 4-Hydroxylaminobenzoate + 2 NADP+ + H2O (R13557, EC 1.7.1.-). Catalysed by 4-nitrobenzoate reductase: RF679_08755.

## Other genes on the map
- fdx (RF679_11065): ferredoxin, 2Fe-2S [K04755]

## Modules complete in this genome
- Pentose phosphate pathway, non-oxidative phase, fructose-6P => ribose-5P (M00007)
- Entner-Doudoroff pathway, glucose-6P => glyceraldehyde-3P + pyruvate (M00008)
- Assimilatory nitrate reduction, nitrate => ammonia (M00531)
- Methylcitrate cycle (M00982)
